KBase model GCF_000022145.1: Glycolysis / Gluconeogenesis
Organism: Anaeromyxobacter dehalogenans 2CP-1
19 reactions and 25 genes.
The model file names no subsystems; reactions are grouped by the subsystem or pathway that their identifiers have in BiGG, VMH, KEGG or MetaCyc, so a group may be only a fragment of its pathway.

1. ATP:pyruvate 2-O-phosphotransferase, EC 2.7.1.40
   ATP + Pyruvate ⇌ ADP + Phosphoenolpyruvate + H+  (cytosol)
   Genes: A2CP1_RS22090

2. 2-phospho-D-glycerate hydro-lyase (phosphoenolpyruvate-forming), EC 4.2.1.11
   2-Phospho-D-glycerate ⇌ H2O + Phosphoenolpyruvate  (cytosol)
   Genes: A2CP1_RS11585

3. D-Glyceraldehyde-3-phosphate:NAD+ oxidoreductase(phosphorylating), EC 1.2.1.12, 1.2.1.59
   NAD + Phosphate + Glyceraldehyde3-phosphate ⇌ NADH + H+ + 1,3-Bisphospho-D-glycerate  (cytosol)
   Genes: A2CP1_RS12215

4. ATP:3-phospho-D-glycerate 1-phosphotransferase, EC 2.7.2.3
   ATP + 3-Phosphoglycerate ⇌ ADP + 1,3-Bisphospho-D-glycerate  (cytosol)
   Genes: A2CP1_RS12210

5. 3-Phospho-D-glyceroyl phosphate phosphohydrolase, EC 3.6.1.7
   H2O + 1,3-Bisphospho-D-glycerate → Phosphate + H+ + 3-Phosphoglycerate  (cytosol)
   Genes: A2CP1_RS03635

6. 2-Phospho-D-glycerate 2,3-phosphomutase, EC 5.4.2.1, 5.4.2.11, 5.4.2.12
   2-Phospho-D-glycerate ⇌ 3-Phosphoglycerate  (cytosol)
   Genes: A2CP1_RS01275

7. GTP:oxaloacetate carboxy-lyase (adding GTP;phosphoenolpyruvate-forming), EC 4.1.1.32
   Oxaloacetate + GTP → CO2 + GDP + Phosphoenolpyruvate  (cytosol)
   Genes: A2CP1_RS19235

8. D-glyceraldehyde-3-phosphate aldose-ketose-isomerase, EC 5.3.1.1
   Glyceraldehyde3-phosphate ⇌ Glycerone-phosphate  (cytosol)
   Genes: A2CP1_RS12205

9. glycogen synthase (ADPGlc), EC 2.4.1.21
   ADPglucose + glycogen(n-1) ⇌ ADP + Glycogen  (cytosol)
   Genes: A2CP1_RS00770

10. ATP:beta-D-glucose 6-phosphotransferase, EC 2.7.1.1, 2.7.1.2
   ATP + beta-D-Glucose ⇌ ADP + H+ + beta-D-Glucose 6-phosphate  (cytosol)
   Genes: A2CP1_RS00900

11. beta-D-Glucose 6-phosphate ketol-isomerase, EC 5.3.1.9
   beta-D-Glucose 6-phosphate ⇌ D-fructose-6-phosphate  (cytosol)
   Genes: A2CP1_RS16475

12. alpha-D-Glucose 6-phosphate ketol-isomerase, EC 5.1.3.15, 5.3.1.9
   D-glucose-6-phosphate ⇌ beta-D-Glucose 6-phosphate  (cytosol)
   Genes: A2CP1_RS16475

13. Ethanol:NAD+ oxidoreductase, EC 1.1.1.1, 1.1.1.71
   NAD + Ethanol ⇌ NADH + H+ + Acetaldehyde  (cytosol)
   Genes: A2CP1_RS12740 and A2CP1_RS15260 and A2CP1_RS16900 and A2CP1_RS06620

14. Acetaldehyde:NAD+ oxidoreductase, EC 1.2.1.3, 1.2.1.5
   H2O + NAD + Acetaldehyde → NADH + Acetate + 2 H+  (cytosol)
   Genes: A2CP1_RS06360

15. Acetate:CoA ligase (AMP-forming), EC 6.2.1.1
   ATP + CoA + Acetate ⇌ PPi + AMP + Acetyl-CoA + H+  (cytosol)
   Genes: A2CP1_RS17865 and A2CP1_RS14115

16. acetyl-CoA:enzyme N6-(dihydrolipoyl)lysine S-acetyltransferase, EC 2.3.1.12
   Acetyl-CoA + Dihydrolipoamide ⇌ CoA + S-Acetyldihydrolipoamide  (cytosol)
   Genes: A2CP1_RS09160 and A2CP1_RS00935 and A2CP1_RS01400

17. 2-(alpha-Hydroxyethyl)thiamine diphosphate:lipoamide, EC 1.2.4.1
   Lipoamide + 2-Hydroxyethyl-ThPP ⇌ TPP + S-Acetyldihydrolipoamide  (cytosol)
   Genes: A2CP1_RS09165

18. pyruvate:thiamin diphosphate acetaldehydetransferase (decarboxylating), EC 1.2.4.1, 2.2.1.6, 4.1.1.1
   Pyruvate + TPP + H+ → CO2 + 2-Hydroxyethyl-ThPP  (cytosol)
   Genes: (A2CP1_RS09970 and A2CP1_RS09975) or A2CP1_RS09165

19. alpha-D-Glucose 1-phosphate 1,6-phosphomutase, EC 5.4.2.2, 5.4.2.5
   Glucose-1-phosphate ⇌ D-glucose-6-phosphate  (cytosol)
   Genes: A2CP1_RS09710

Genes: A2CP1_RS09165, A2CP1_RS22090, A2CP1_RS12215, A2CP1_RS06360, A2CP1_RS19235, A2CP1_RS16475, A2CP1_RS12205, A2CP1_RS00770, A2CP1_RS09160, A2CP1_RS00935, A2CP1_RS01400, A2CP1_RS00900, A2CP1_RS12210, A2CP1_RS01275, A2CP1_RS03635, A2CP1_RS12740, A2CP1_RS15260, A2CP1_RS16900, A2CP1_RS06620, A2CP1_RS09970, A2CP1_RS09975, A2CP1_RS11585, A2CP1_RS17865, A2CP1_RS14115, A2CP1_RS09710